One subsystem of AGORA2 Escherichia coli P0299917 9, a genome-scale metabolic model of Escherichia coli P0299917 9, version 2.01: 77 reactions and 49 genes.

reaction | equation | compartment | EC | gene rule | PMID
2,3-Cyclic UMP 3-nucleotidohydrolase | 2,3-cyclic UMP(1-) + H2O → 3-UMP(2-) + H+ | cytosol | 3.1.4.16 | ECP02999179_RS26440 | -
2,3-Cyclic CMP 3-nucleotidohydrolase | 2,3-Cyclic CMP + H2O → 3-cmp + H+ | cytosol | 3.1.4.16 | ECP02999179_RS26440 | -
2,3-Cyclic AMP 3-nucleotidohydrolase | 2,3-Cyclic AMP + H2O → 3-AMP(2-) + H+ | cytosol | 3.1.4.16 | ECP02999179_RS26440 | -
2,3-Cyclic GMP 3-nucleotidohydrolase | 2,3-Cyclic GMP + H2O → 3-GMP + H+ | cytosol | 3.1.4.16 | ECP02999179_RS26440 | -
Adenylate Kinase | AMP + ATP ⇌ 2 ADP | cytosol | 2.7.4.3 | 1116055.3.1005_17.peg | -
adenylate kinase (Inorganic triphosphate) | AMP + triphosphate(5-) ⇌ ADP + Diphosphate | cytosol | 2.7.4.3 | ECP02999179_RS05215 | -
Adentylate Kinase (GTP) | AMP + GTP ⇌ ADP + GDP | cytosol | 2.7.4.10, 2.7.4.4 | 1116055.3.1005_17.peg | -
Adenylate Cyclase | ATP → 3,5-cyclic AMP(1-) + Diphosphate | cytosol | 4.6.1.1 | (ECP02999179_RS23940 or ECP02999179_RS19925) or (ECP02999179_RS19925 or ECP02999179_RS23940) | -
ADPribose Diphosphatase | ADPribose + H2O → AMP + 2 H+ + alpha-D-Ribose 5-phosphate | cytosol | 3.6.1.13 | ECP02999179_RS19820 | -
AMP nucleosidase | AMP + H2O → Adenine + alpha-D-Ribose 5-phosphate | cytosol | 3.2.2.4 | ECP02999179_RS14185 | -
adenine deaminase | Adenine + H2O + H+ → Hypoxanthine + Ammonium | cytosol | 3.5.4.2 | ECP02999179_RS23195 | -
hypoxanthine dehydrogenase | H2O + Hypoxanthine + NAD+ → H+ + NADH + Xanthine | cytosol | 1.17.1.4 | ECP02999179_RS03995 or ECP02999179_RS18750 or ECP02999179_RS18755 or ECP02999179_RS18760 | -
Purine-Nucleoside Phosphorylase (Xanthosine) | phosphate + xanthosine ⇌ alpha-D-Ribose 1-phosphate + Xanthine | cytosol | 2.4.2.-, 2.4.2.1 | ECP02999179_RS27565 or ECP02999179_RS16330 | -
Purine-Nucleoside Phosphorylase (Adenosine) | Adenosine + phosphate ⇌ Adenine + alpha-D-Ribose 1-phosphate | cytosol | 2.4.2.1 | ECP02999179_RS27565 or ECP02999179_RS16330 | -
Ap4A hydrolase | P(1),P(4)-bis(5-adenosyl) tetraphosphate(4-) + H2O → 2 ADP + 2 H+ | cytosol | 3.6.1.41 | ECP02999179_RS02775 | -
3, 5-Bisphosphate Nucleotidase | H2O + adenosine 3,5-bismonophosphate(4-) → AMP + phosphate | cytosol | 3.1.3.7, 3.1.3.97 | ECP02999179_RS26445 | -
ATPcytidine 5-Phosphotransferase | ATP + Cytidine → ADP + CMP + H+ | cytosol | 2.7.1.213, 2.7.1.48 | ECP02999179_RS14695 | -
cytidine kinase (GTP) | Cytidine + GTP → CMP + GDP + H+ | cytosol | 2.7.1.213, 2.7.1.48 | ECP02999179_RS14695 | -
Cytidylate Kinase (CMP) | ATP + CMP ⇌ ADP + CDP | cytosol | 2.7.4.14, 2.7.4.25 | ECP02999179_RS07865 | -
adenylate kinase (CTP) | AMP + CTP ⇌ ADP + CDP | cytosol | - | 1116055.3.1005_17.peg | -
Nucleoside-Diphosphate Kinase (ATP:CDP) | ATP + CDP ⇌ ADP + CTP | cytosol | 2.7.4.6 | ECP02999179_RS16875 | -
dCTP deaminase | CTP + H2O + H+ → Ammonium + UTP | cytosol | 3.5.4.13 | ECP02999179_RS14690 | -
CTP Synthase (NH3) | ATP + Ammonium + UTP → ADP + CTP + 2 H+ + phosphate | cytosol | 6.3.4.2 | ECP02999179_RS18250 | -
ribonucleoside-triphosphate reductase (CTP) | CTP + Reduced thioredoxin → dCTP + H2O + Oxidized thioredoxin | cytosol | 1.17.4.2 | ECP02999179_RS26555 | -
adenylate kinase (dCTP) | AMP + dCTP ⇌ ADP + dCDP | cytosol | - | 1116055.3.1005_17.peg | -
Cytidylate Kinase (dCMP) | ATP + dCMP ⇌ ADP + dCDP | cytosol | 2.7.4.13, 2.7.4.14, 2.7.4.25 | ECP02999179_RS07865 | -
Nucleoside-Diphosphate Kinase (ATP:dCDP) | ATP + dCDP ⇌ ADP + dCTP | cytosol | 2.7.4.6 | ECP02999179_RS16875 | -
dCTP deaminase | dCTP + H2O + H+ → dUTP + Ammonium | cytosol | 3.5.4.13 | ECP02999179_RS14690 | -
adenylate kinase (dUTP) | AMP + dUTP ⇌ ADP + dUDP | cytosol | - | 1116055.3.1005_17.peg | -
Nucleoside-Diphosphate Kinase (ATP:dUDP) | ATP + dUDP ⇌ ADP + dUTP | cytosol | 2.7.4.6 | ECP02999179_RS16875 | -
UTPcytidine 5-phosphotransferase | Cytidine + UTP → CMP + H+ + UDP | cytosol | 2.7.1.48 | ECP02999179_RS14695 | -
Nucleoside-Diphosphate Kinase (ATP:UDP) | ATP + UDP ⇌ ADP + UTP | cytosol | 2.7.4.6 | 1116055.3.3312_16.peg | -
ribonucleoside-triphosphate reductase (UTP) | Reduced thioredoxin + UTP → dUTP + H2O + Oxidized thioredoxin | cytosol | 1.17.4.2 | ECP02999179_RS26555 | -
Uridine triphosphate:AMP phosphotransferase | AMP + UTP ⇌ ADP + UDP | cytosol | 2.7.4.10 | 1116055.3.1005_17.peg | -
Ribonucleoside-Diphosphate Reductase (CDP) | CDP + Reduced thioredoxin → dCDP + H2O + Oxidized thioredoxin | cytosol | 1.17.4.1 | ECP02999179_RS15540 or (ECP02999179_RS17600 and ECP02999179_RS17595 and ECP02999179_RS17590) or ECP02999179_RS15535 | -
Deoxyguanylate Kinase (dGMP:ATP) | ATP + dGMP ⇌ ADP + dGDP | cytosol | 2.7.4.12, 2.7.4.13, 2.7.4.8 | ECP02999179_RS25775 or ECP02999179_RS23080 | -
adenylate kinase (dGTP) | AMP + dGTP ⇌ ADP + dGDP | cytosol | - | 1116055.3.1005_17.peg | -
Nucleoside-Diphosphate Kinase (ATP:dGDP) | ATP + dGDP ⇌ ADP + dGTP | cytosol | 2.7.4.6 | ECP02999179_RS16875 | -
Deoxyuridine Kinase (ATP:Deoxyuridine) | ATP + Deoxyuridine → ADP + dUMP + H+ | cytosol | 2.7.1.145, 2.7.1.21 | ECP02999179_RS10210 | -
Thymidylate Synthase | dUMP + 5,10-Methylenetetrahydrofolate → 7,8-Dihydrofolate + dTMP | cytosol | 2.1.1.45 | 1116055.3.3634_20.peg | -
DTMP Kinase | ATP + dTMP → ADP + dTDP | cytosol | 2.7.4.12, 2.7.4.13, 2.7.4.9 | ECP02999179_RS09580 | -
adenylate kinase (dTTP) | AMP + dTTP ⇌ ADP + dTDP | cytosol | - | 1116055.3.1005_17.peg | -
Nucleoside-Diphosphate Kinase (ATP:dTDP) | ATP + dTDP ⇌ ADP + dTTP | cytosol | 2.7.4.6 | ECP02999179_RS16875 | -
Deoxyuridine Phosphorylase | Deoxyuridine + phosphate ⇌ 2-Deoxy-D-ribose 1-phosphate + uracil | cytosol | 2.4.2.1, 2.4.2.2, 2.4.2.3, 2.4.2.4 | ECP02999179_RS27565 | -
guanosine-5-triphosphate,3-diphosphate diphosphatase | Guanosine 3-diphosphate 5-triphosphate + H2O → H+ + phosphate + Guanosine 3,5-bis(diphosphate) | cytosol | 3.6.1.40 | ECP02999179_RS23795 | -
guanosine-3,5-bis(diphosphate) 3-diphosphatase | H2O + Guanosine 3,5-bis(diphosphate) → GDP + Diphosphate | cytosol | 3.1.7.2 | ECP02999179_RS23090 or ECP02999179_RS18270 | -
Inosine hydrolase | H2O + Inosine → Hypoxanthine + D-ribose | cytosol | 3.2.2.8 | ECP02999179_RS02665 or ECP02999179_RS15185 | -
Nucleoside-Diphosphate Kinase (ATP:GDP) | ATP + GDP ⇌ ADP + GTP | cytosol | 2.7.4.6 | ECP02999179_RS16875 | -
5-Nucleotidase (dAMP) | dAMP(2-) + H2O → 2-deoxyadenosine + phosphate | cytosol | 3.1.3.5, 3.1.3.89 | ECP02999179_RS05245 | -
Deoxyadenosine Deaminase | 2-deoxyadenosine + H2O + H+ → Deoxyinosine + Ammonium | cytosol | 3.5.4.4 | ECP02999179_RS12350 | -
5-Nucleotidase (AMP) | AMP + H2O → Adenosine + phosphate | cytosol | 3.1.3.5 | ECP02999179_RS05245 | -
5-Nucleotidase (dGMP) | dGMP + H2O → Deoxyguanosine + phosphate | cytosol | 3.1.3.5, 3.1.3.89 | ECP02999179_RS05245 | -
Ribonucleoside-Diphosphate Reductase (ADP) | ADP + Reduced thioredoxin → dADP + H2O + Oxidized thioredoxin | cytosol | 1.17.4.1 | ECP02999179_RS15540 or (ECP02999179_RS17595 and ECP02999179_RS17590 and ECP02999179_RS17600) or ECP02999179_RS15535 | -
adenylate kinase (dATP) | AMP + dATP ⇌ ADP + dADP | cytosol | - | 1116055.3.1005_17.peg | -
guanylate kinase (GMPdATP) | dATP + GMP ⇌ dADP + GDP | cytosol | 2.7.4.8 | ECP02999179_RS23080 or ECP02999179_RS25775 | -
Nucleoside-Diphosphate Kinase (ATP:dADP) | ATP + dADP ⇌ ADP + dATP | cytosol | 2.7.4.6 | ECP02999179_RS16875 | -
ATP:AMP Phosphotransferase Ec:2.7.4.11 | ATP + dAMP(2-) ⇌ ADP + dADP | cytosol | 2.7.4.11 | ECP02999179_RS05215 | -
Ribonucleoside-Diphosphate Reductase (GDP) | GDP + Reduced thioredoxin → dGDP + H2O + Oxidized thioredoxin | cytosol | 1.17.4.1 | ECP02999179_RS15540 or (ECP02999179_RS17590 and ECP02999179_RS17595 and ECP02999179_RS17600) or ECP02999179_RS15535 | -
Ribonucleoside-Diphosphate Reductase (UDP) | Reduced thioredoxin + UDP → dUDP + H2O + Oxidized thioredoxin | cytosol | 1.17.4.1 | ECP02999179_RS15540 or (ECP02999179_RS17600 and ECP02999179_RS17595 and ECP02999179_RS17590) or ECP02999179_RS15535 | -
ribonucleoside-triphosphate reductase (ATP) | ATP + Reduced thioredoxin → dATP + H2O + Oxidized thioredoxin | cytosol | 1.17.4.2 | ECP02999179_RS26555 | -
ribonucleoside-triphosphate reductase (GTP) | GTP + Reduced thioredoxin → dGTP + H2O + Oxidized thioredoxin | cytosol | 1.17.4.2 | ECP02999179_RS26555 | -
Sulfate Adenylyltransferase | ATP + H+ + sulfate → 5-adenylyl sulfate(2-) + Diphosphate | cytosol | 2.7.7.4 | 1116055.3.3556_9.peg or 1116055.3.3557_10.peg | -
Adenylyl-Sulfate Kinase | 5-adenylyl sulfate(2-) + ATP → ADP + H+ + Phosphoadenosine phosphosulfate | cytosol | 2.7.1.25 | 1116055.3.3555.peg | -
Thymidine Kinase (ATP:Thymidine) | ATP + Thymidine → ADP + dTMP + H+ | cytosol | 2.7.1.145, 2.7.1.21 | ECP02999179_RS10210 | -
uridylate kinase (UMP) | ATP + UMP → ADP + UDP | cytosol | 2.7.4.22 | 1116055.3.652_15.peg | -
Adenylosuccinate Synthase | L-aspartate + GTP + IMP → N6-(1,2-Dicarboxyethyl)-AMP + GDP + 2 H+ + phosphate | cytosol | 6.3.4.4 | 1116055.3.5168.peg | -
ITPcytidine 5-phosphotransferase | Cytidine + ITP(3-) → CMP + H+ + IDP(3-) | cytosol | 2.7.4.14 | ECP02999179_RS07865 | -
Nucleoside-Diphosphate Kinase (ATP:IDP) | ATP + IDP(3-) ⇌ ADP + ITP(3-) | cytosol | 2.7.4.6 | ECP02999179_RS16875 | -
Guanylate Kinase (GMP:ATP) | ATP + GMP ⇌ ADP + GDP | cytosol | 2.7.4.8 | ECP02999179_RS23080 or ECP02999179_RS25775 | -
GMP Reductase | GMP + 2 H+ + NADPH → IMP + NADP+ + Ammonium | cytosol | 1.7.1.7 | 1116055.3.578.peg | -
IMP Dehydrogenase | H2O + IMP + NAD+ → H+ + NADH + Xanthosine 5-phosphate | cytosol | 1.1.1.205 | 1116055.3.3301_19.peg | -
GMP Synthase | ATP + L-glutamine + H2O + Xanthosine 5-phosphate → AMP + L-glutamate + GMP + 2 H+ + Diphosphate | cytosol | 6.3.5.2 | 1116055.3.3302_17.peg | -
5-Nucleotidase (GMP) | GMP + H2O → Guanosine + phosphate | cytosol | 3.1.3.5 | ECP02999179_RS05245 | -
Guanosine ribohydrolase | Guanosine + H2O → Guanine + D-ribose | cytosol | 3.2.2.1 | ECP02999179_RS02665 or ECP02999179_RS15185 | -
guanosine kinase | ATP + Guanosine → ADP + GMP + H+ | cytosol | 2.7.1.73 | ECP02999179_RS05230 | -
5-Nucleotidase (XMP) | H2O + Xanthosine 5-phosphate → phosphate + xanthosine | cytosol | 3.1.3.5 | ECP02999179_RS05245 | -
Xanthosine hydrolase | H2O + xanthosine → D-ribose + Xanthine | cytosol | 3.2.2.8 | ECP02999179_RS02665 or ECP02999179_RS15185 | -

Subsystem: Nucleotide interconversion